Nucleotides and nucleic acids in an organism or community that the file does not name
Subsystem of SRR9220267.asm1 (Gibbons-Lab/2021_microbiome_course_data), a genome-scale metabolic model of an organism or community that the file does not name. It holds 5 reactions and 5 genes.
The model file names no subsystems; reactions are grouped by the subsystem or pathway that their identifiers have in BiGG, VMH, KEGG or MetaCyc, so a group may be only a fragment of its pathway.

1. 3  nucleotidase  guanosine 3  phosphate (3NUCLE4), EC 3.1.3.6
   Guanosine 3 phosphate + H2O <=> Guanosine + Phosphate  (cytosol)
   Genes: k141_26_17

2. Deoxycytidine kinase (ADADir), EC 2.7.1.145, 2.7.1.213, 2.7.1.74
   ATP + Deoxycytidine => ADP + DCMP + H+  (cytosol)
   Genes: k141_207_24

3. Phosphoribosylformylglycinamidine synthase (PRFGS_1), EC 6.3.5.3
   ATP + N2-Formyl-N1-(5-phospho-D-ribosyl)glycinamide + L-Glutamine + H2O => ADP + 2-(Formamido)-N1-(5-phospho-D-ribosyl)acetamidine + L-Glutamate + 2 H+ + Phosphate  (cytosol)
   Genes: k141_277_38

4. Phosphoribosylaminoimidazole synthetase (PRAIS_1), EC 6.3.3.1
   ATP + 2-(Formamido)-N1-(5-phospho-D-ribosyl)acetamidine => ADP + 5-amino-1-(5-phospho-D-ribosyl)imidazole + H+ + Phosphate  (cytosol)
   Genes: k141_162_42

5. Uricase (URIC), EC 1.7.3.3
   2 H2O + O2 + Urate => Allantoin + CO2 + Hydrogen peroxide  (cytosol)
   Genes: k141_152_72

Genes: k141_26_17, k141_207_24, k141_162_42, k141_277_38, k141_152_72